pyruvate fermentation to (R)-acetoin II in an organism or community that the file does not name
Subsystem of Andres (Talon-Jost/SynCom), a genome-scale metabolic model of an organism or community that the file does not name. It holds 7 reactions and 6 genes.

- H+ + 2 Pyruvate -> CO2 + ALCTT in the cytosol. pyruvate:pyruvate acetaldehydetransferase (decarboxylating) (EC 2.2.1.6, 4.1.3.18), encoded by (gnl_DSMZ_unitig_0_quiver_consensus_1867799_1866030 or gnl_DSMZ_unitig_0_quiver_consensus_6007914_6006193) and gnl_DSMZ_unitig_0_quiver_consensus_6006188_6005706. KEGG R00006; MetaNetX MNXR106335.
- ALCTT + TPP <-> Pyruvate + 2-Hydroxyethyl-ThPP in the cytosol. 2-Acetolactate pyruvate-lyase (carboxylating) (EC 2.2.1.6, 4.1.3.18), encoded by (gnl_DSMZ_unitig_0_quiver_consensus_1867799_1866030 or gnl_DSMZ_unitig_0_quiver_consensus_6007914_6006193) and gnl_DSMZ_unitig_0_quiver_consensus_6006188_6005706. KEGG R03050; MetaNetX MNXR107912.
- H+ + Pyruvate + TPP -> CO2 + 2-Hydroxyethyl-ThPP in the cytosol. pyruvate:thiamin diphosphate acetaldehydetransferase (decarboxylating) (EC 1.2.4.1), encoded by (gnl_DSMZ_unitig_0_quiver_consensus_1867799_1866030 or gnl_DSMZ_unitig_0_quiver_consensus_6007914_6006193) and (gnl_DSMZ_unitig_0_quiver_consensus_2559706_2558714 or gnl_DSMZ_unitig_0_quiver_consensus_2608301_2609287) and (gnl_DSMZ_unitig_0_quiver_consensus_2607208_2608167 or gnl_DSMZ_unitig_0_quiver_consensus_6006188_6005706). KEGG R00014; MetaNetX MNXR102428.
- 2-Hydroxyethyl-ThPP + 2-Oxobutyrate <-> TPP + 2-Aceto-2-hydroxybutanoate in the cytosol. (S)-2-Aceto-2-hydroxybutanoate pyruvate-lyase (carboxylating) (EC 2.2.1.6, 4.1.3.18), encoded by (gnl_DSMZ_unitig_0_quiver_consensus_1867799_1866030 or gnl_DSMZ_unitig_0_quiver_consensus_6007914_6006193) and gnl_DSMZ_unitig_0_quiver_consensus_6006188_6005706.
- TPP + (2S)-2-hydroxy-2-methyl-3-oxobutanoate <-> Pyruvate + 2-Hydroxyethyl-ThPP in the cytosol. (S)-2-Acetolactate pyruvate-lyase (carboxylating) (EC 2.2.1.6, 4.1.3.18), encoded by (gnl_DSMZ_unitig_0_quiver_consensus_1867799_1866030 or gnl_DSMZ_unitig_0_quiver_consensus_6007914_6006193) and gnl_DSMZ_unitig_0_quiver_consensus_6006188_6005706.
- H+ + Pyruvate + 2-Oxobutyrate -> CO2 + 2-Aceto-2-hydroxybutanoate in the cytosol. pyruvate:2-oxobutanoate acetaldehydetransferase (decarboxylating) (EC 2.2.1.6, 4.1.3.18), encoded by (gnl_DSMZ_unitig_0_quiver_consensus_1867799_1866030 or gnl_DSMZ_unitig_0_quiver_consensus_6007914_6006193) and gnl_DSMZ_unitig_0_quiver_consensus_6006188_6005706.
- H+ + 2 Pyruvate -> CO2 + (2S)-2-hydroxy-2-methyl-3-oxobutanoate in the cytosol. pyruvate:pyruvate acetaldehydetransferase (decarboxylating) (EC 2.2.1.6, 4.1.3.18), encoded by (gnl_DSMZ_unitig_0_quiver_consensus_1867799_1866030 or gnl_DSMZ_unitig_0_quiver_consensus_6007914_6006193) and gnl_DSMZ_unitig_0_quiver_consensus_6006188_6005706.